superpathway of cholesterol degradation I (cholesterol oxidase) in Streptomyces coelicolor A3(2)
Subsystem of scoGEM, a genome-scale metabolic model of Streptomyces coelicolor A3(2). It holds 2 reactions and 2 genes.
The model file names no subsystems; reactions are grouped by the subsystem or pathway that their identifiers have in BiGG, VMH, KEGG or MetaCyc, so a group may be only a fragment of its pathway.

reaction | equation | compartment | EC | gene rule | PMID
3OCHOCDH: 3-oxocholest-4-en-26-oyl-CoA dehydrogenase | (25S)-3-oxocholest-4-en-26-oyl-CoA + Hydrogen-acceptor -> 3-oxocholest-4,24-dien-26-oyl-CoA + Hydrogen-donor | cytoplasm | - | SCO1197 | -
3OXCOADH: 3-oxochol-4-en-24-oyl-CoA dehydrogenase | 3-oxochol-4-en-24-oyl-CoA + Hydrogen-acceptor -> 3-oxochol-4,22-dien-24-oyl-CoA + Hydrogen-donor | cytoplasm | - | SCO1198 | -